AGORA2 Facklamia hominis CCUG 36813: Urea cycle
Organism: Facklamia hominis CCUG 36813
3 reactions and 3 genes.

1. Acetylornithine deacetylase, reversible, EC 3.5.1.14, 3.5.1.16
   N(2)-acetyl-L-ornithine + H2O ⇌ Acetate + Ornithine  (cytosol)
   Genes: HMPREF9706_RS01445 or HMPREF9706_RS05515

2. ornithine carbamoyltransferase, EC 2.1.3.3
   Carbamoyl phosphate + Ornithine ⇌ L-citrulline + H+ + phosphate  (cytosol)
   Genes: argF [HMPREF9706_RS02490]

3. L-Glutamate 5-Semialdehyde Dehydratase (Spontaneous)
   L-Glutamate 5-semialdehyde → 1-Pyrroline-5-carboxylate + H2O + H+  (cytosol)